One subsystem of 1150773.3 (emmamglass/PATHGENN), a genome-scale metabolic model of Streptococcus pyogenes JRS4: 24 reactions.
The model file names no subsystems; reactions are grouped by the subsystem or pathway that their identifiers have in BiGG, VMH, KEGG or MetaCyc, so a group may be only a fragment of its pathway.

1. L-threonine transport via diffusion (extracellular to periplasm)
   L-Threonine [extracellular] → L-Threonine [cytosol]

2. L-histidine transport via diffusion (extracellular to periplasm)
   L-Histidine [extracellular] → L-Histidine [cytosol]

3. sodium independent glutamine/arginine exchange
   L-Arginine [extracellular] + L-Glutamine [extracellular] → L-Arginine [cytosol] + L-Glutamine [cytosol]

4. cobalt (Co+2) transport via diffusion (extracellular to periplasm)
   Co2+ [extracellular] → Co2+ [cytosol]

5. aspartate-glutamate peroxisomal shuttle
   L-Glutamate [extracellular] + L-Aspartate [extracellular] → L-Glutamate [cytosol] + L-Aspartate [cytosol]

6. tryptophan uptake
   L-Tryptophan [extracellular] → L-Tryptophan [cytosol]

7. L-methionine transport via diffusion (extracellular to periplasm)
   L-Methionine [extracellular] → L-Methionine [cytosol]

8. Trans-Rxnbwi-115362.Ce.Maizeexp.Val_Val
   L-Valine [extracellular] → L-Valine [cytosol]

9. glucose transport via diffusion (extracellular to periplasm)
   D-Glucose [extracellular] → D-Glucose [cytosol]

10. glycine transport in via sodium symport (periplasm)
   Glycine [extracellular] + Na+ [extracellular] → Glycine [cytosol] + Na+ [cytosol]

11. Potassium uptake, EC 1.A.1.-.-
   K+ [extracellular] → K+ [cytosol]

12. L-lysine transport via diffusion (extracellular to periplasm)
   L-Lysine [extracellular] → L-Lysine [cytosol]

13. magnesium transport in/out via permease (no H+), EC 1.A.35.-.-
   Mg [extracellular] → Mg [cytosol]

14. L-proline transport via diffusion (extracellular to periplasm)
   L-Proline [extracellular] → L-Proline [cytosol]

15. Trans-Rxnbwi-115362.Ce.Maizeexp.Asn_Asn
   L-Asparagine [extracellular] → L-Asparagine [cytosol]

16. manganese transport in via permease (no H+)
   Mn2+ [extracellular] → Mn2+ [cytosol]

17. calcium (Ca+2) transport via diffusion (extracellular to periplasm)
   Ca2+ [extracellular] → Ca2+ [cytosol]

18. L-isoleucine transport via diffusion (extracellular to periplasm)
   L-Isoleucine [extracellular] → L-Isoleucine [cytosol]

19. chloride (Cl-1) transport via diffusion (extracellular to periplasm)
   Cl- [extracellular] → Cl- [cytosol]

20. L-serine transport via diffusion (extracellular to periplasm)
   L-Serine [extracellular] → L-Serine [cytosol]

21. L-leucine transport via diffusion (extracellular to periplasm)
   L-Leucine [extracellular] → L-Leucine [cytosol]

22. L-tyrosine transport via diffusion (extracellular to periplasm)
   L-Tyrosine [extracellular] → L-Tyrosine [cytosol]

23. L-cysteine transport via diffusion (extracellular to periplasm)
   L-Cysteine [extracellular] → L-Cysteine [cytosol]

24. L-phenylalanine transport via diffusion (extracellular to periplasm)
   L-Phenylalanine [extracellular] → L-Phenylalanine [cytosol]

Subsystem: Transport